bin62.mdl (vicru93/Community-scale-metabolic-modelling-in-AD): Alanine, aspartate and glutamate metabolism
Organism: an organism or community that the file does not name
14 reactions and 39 genes.
The model file names no subsystems; reactions are grouped by the subsystem or pathway that their identifiers have in BiGG, VMH, KEGG or MetaCyc, so a group may be only a fragment of its pathway.

1. Carbon-dioxide:ammonia ligase (ADP-forming,carbamate-phosphorylating), EC 6.3.4.16
   H2O + 2 ATP + CO2 + NH3 => 2 ADP + Phosphate + 3 H+ + Carbamoylphosphate  (cytosol)
   Genes: bin62.fa_assembly.RAST.CDS.1753 and bin62.fa_assembly.RAST.CDS.1753_mRNA
   Rhea 10627; KEGG R00149; MetaNetX MNXR96884

2. L-Alanine:NAD+ oxidoreductase (deaminating), EC 1.4.1.1
   H2O + NAD + L-Alanine <=> NADH + NH3 + Pyruvate + H+  (cytosol)
   Genes: bin62.fa_assembly.RAST.CDS.1816_mRNA and bin62.fa_assembly.RAST.CDS.466_mRNA and bin62.fa_assembly.RAST.CDS.1816 and bin62.fa_assembly.RAST.CDS.466 and bin62.fa_assembly.RAST.CDS.396 and bin62.fa_assembly.RAST.CDS.396_mRNA
   Rhea 18408; KEGG R00396; MetaNetX MNXR95687

3. L-Alanine:2-oxoglutarate aminotransferase, EC 2.6.1.2
   2-Oxoglutarate + L-Alanine <=> Pyruvate + L-Glutamate  (cytosol)
   Genes: bin62.fa_assembly.RAST.CDS.748_mRNA and bin62.fa_assembly.RAST.CDS.748
   Rhea 19456; KEGG R00258; MetaNetX MNXR95698

4. L-glutamine:D-fructose-6-phosphate isomerase (deaminating), EC 2.6.1.16
   L-Glutamine + D-fructose-6-phosphate <=> L-Glutamate + D-Glucosamine phosphate  (cytosol)
   Genes: bin62.fa_assembly.RAST.CDS.561 and bin62.fa_assembly.RAST.CDS.561_mRNA
   Rhea 13240, 13238; KEGG R00768; MetaNetX MNXR138476

5. L-Glutamate:NAD+ oxidoreductase (deaminating), EC 1.4.1.4, 1.4.1.2, 1.4.1.3
   H2O + NAD + L-Glutamate <=> NADH + NH3 + 2-Oxoglutarate + H+  (cytosol)
   Genes: bin62.fa_assembly.RAST.CDS.351_mRNA and bin62.fa_assembly.RAST.CDS.351
   Rhea 15136; KEGG R00243; MetaNetX MNXR100085

6. L-Glutamate:NADP+ oxidoreductase (deaminating), EC 1.4.1.4, 1.4.1.3
   H2O + NADP + L-Glutamate <=> NADPH + NH3 + 2-Oxoglutarate + H+  (cytosol)
   Genes: (bin62.fa_assembly.RAST.CDS.16 and bin62.fa_assembly.RAST.CDS.16_mRNA) or (bin62.fa_assembly.RAST.CDS.1583_mRNA and bin62.fa_assembly.RAST.CDS.1329_mRNA and bin62.fa_assembly.RAST.CDS.1583 and bin62.fa_assembly.RAST.CDS.1329)
   Rhea 11615; KEGG R00248; MetaNetX MNXR100086

7. L-Aspartate:2-oxoglutarate aminotransferase, EC 2.6.1.1
   2-Oxoglutarate + L-Aspartate <=> L-Glutamate + Oxaloacetate  (cytosol)
   Genes: (bin62.fa_assembly.RAST.CDS.1528 and bin62.fa_assembly.RAST.CDS.1410 and bin62.fa_assembly.RAST.CDS.429_mRNA and bin62.fa_assembly.RAST.CDS.1644 and bin62.fa_assembly.RAST.CDS.1644_mRNA and bin62.fa_assembly.RAST.CDS.429 and bin62.fa_assembly.RAST.CDS.1528_mRNA) or bin62.fa_assembly.RAST.CDS.1410 or (bin62.fa_assembly.RAST.CDS.1396 and bin62.fa_assembly.RAST.CDS.1396_mRNA)
   Rhea 21827; KEGG R00355; MetaNetX MNXR96079

8. L-Glutamate:NADP+ oxidoreductase (transaminating), EC 1.4.1.13
   NADP + 2 L-Glutamate <=> NADPH + 2-Oxoglutarate + L-Glutamine + H+  (cytosol)
   Genes: bin62.fa_assembly.RAST.CDS.1329 and bin62.fa_assembly.RAST.CDS.16 and bin62.fa_assembly.RAST.CDS.16_mRNA and bin62.fa_assembly.RAST.CDS.1329_mRNA and bin62.fa_assembly.RAST.CDS.1583_mRNA and bin62.fa_assembly.RAST.CDS.1583
   Rhea 15504, 11613; KEGG R00114; MetaNetX MNXR100291

9. L-Glutamine amidohydrolase, EC 3.5.1.2, 3.5.1.38, 6.3.5.4, 6.3.5.5
   H2O + L-Glutamine => NH3 + L-Glutamate  (cytosol)
   Genes: bin62.fa_assembly.RAST.CDS.1304
   Rhea 15890, 15892; KEGG R00256; MetaNetX MNXR100030

10. (S)-1-pyrroline-5-carboxylate:NADP+ oxidoreductase, EC 1.5.1.12
   2 H2O + NADP + 1-Pyrroline-5-carboxylate <=> NADPH + L-Glutamate + H+  (cytosol)
   Genes: bin62.fa_assembly.RAST.CDS.1826
   Rhea 24885; KEGG R00708; MetaNetX MNXR138986, MNXR106651

11. L-Asparagine amidohydrolase, EC 3.5.1.38, 3.5.1.1
   H2O + L-Asparagine => NH3 + L-Aspartate  (cytosol)
   Genes: bin62.fa_assembly.RAST.CDS.1481 and bin62.fa_assembly.RAST.CDS.1481_mRNA
   Rhea 21017, 21019; KEGG R00485; MetaNetX MNXR96056

12. aspartate racemase, EC 5.1.1.13
   L-Aspartate <=> D-Aspartate  (cytosol)
   Genes: bin62.fa_assembly.RAST.CDS.1786 and bin62.fa_assembly.RAST.CDS.1786_mRNA
   Rhea 14976; KEGG R00491; MetaNetX MNXR96097

13. L-Citrulline:L-aspartate ligase (AMP-forming), EC 6.3.4.5
   ATP + L-Aspartate + Citrulline => PPi + AMP + 2 H+ + L-Argininosuccinate  (cytosol)
   Genes: bin62.fa_assembly.RAST.CDS.1412_mRNA and bin62.fa_assembly.RAST.CDS.1412
   Rhea 10935, 10933; KEGG R01954; MetaNetX MNXR141914, MNXR95949

14. 2-(Nomega-L-arginino)succinate arginine-lyase (fumarate-forming), EC 4.3.2.1
   L-Argininosuccinate <=> L-Arginine + Fumarate  (cytosol)
   Genes: bin62.fa_assembly.RAST.CDS.381 and bin62.fa_assembly.RAST.CDS.381_mRNA
   Rhea 24023; KEGG R01086; MetaNetX MNXR95948